One subsystem of AGORA2 Campylobacter coli 1098, a genome-scale metabolic model of Campylobacter coli 1098, version 2.01: 9 reactions and 12 genes.

1. D-Glutamate hydro-lyase (cyclizing)
   D-Glutamate <=> 5-Oxo-D-proline + H2O  (cytosol)
   Genes: CCO23_RS03800

2. glutamate racemase, EC 5.1.1.3
   D-Glutamate <=> L-glutamate  (cytosol)
   Genes: 887291.3.1633.peg

3. ATP:L-glutamate 1-phosphotransferase
   ATP + L-glutamate + H+ <=> ADP + L-Glutamyl 1-phosphate  (cytosol)
   Genes: WP_002800023.1 or CCO23_RS00825

4. Glutamine Synthetase, EC 6.3.1.2
   ATP + L-glutamate + Ammonium => ADP + L-glutamine + H+ + phosphate  (cytosol)
   Genes: 887291.3.633_18.peg

5. L-Glutamate:NADP+ oxidoreductase (transaminating), EC 1.4.1.13
   2 L-glutamate + NADP+ <=> 2-Oxoglutarate + L-glutamine + H+ + NADPH  (cytosol)
   Genes: CCO23_RS08180 and CCO23_RS08175

6. glutamate synthase (NADH2), EC 1.4.1.13
   2-Oxoglutarate + L-glutamine + H+ + NADH => 2 L-glutamate + NAD+  (cytosol)
   Genes: 887291.3.159_2.peg or 887291.3.160_1.peg

7. Glutamate Decarboxylase, EC 4.1.1.15
   L-glutamate + H+ => 4-Aminobutanoate + CO2  (cytosol)
   Genes: speA [WP_002776646.1] or CCO23_RS00630

8. 1-pyrroline-5-carboxylate dehydrogenase, EC 1.5.1.12
   1-Pyrroline-5-carboxylate + 2 H2O + NAD+ => L-glutamate + H+ + NADH  (cytosol)
   Genes: CCO23_RS02395

9. 1-pyrroline-5-carboxylate dehydrogenase, EC 1.5.1.12
   L-Glutamate 5-semialdehyde + H2O + NAD+ => L-glutamate + 2 H+ + NADH  (cytosol)
   Genes: CCO23_RS02395

Subsystem: Glutamate metabolism